seed:De Novo Pyrimidine Synthesis in Escherichia coli K-12
Subsystem of Escherichia coli str. K-12 substr. MG1655 merged with RP_model_1_1 (brsynth/rptools), a genome-scale metabolic model of Escherichia coli K-12. It holds 6 reactions and 8 genes.
The model file names no subsystems; reactions are grouped by the subsystem or pathway that their identifiers have in BiGG, VMH, KEGG or MetaCyc, so a group may be only a fragment of its pathway.

reaction | equation | compartment | EC | gene rule | PMID
R1C260C6A | diphosphate + orotidine 5'-phosphate(3-) <=> orotate + 5-phospho-alpha-D-ribose 1-diphosphate | cytoplasm | 2.4.2.10 | PYRE_ECOLI | -
RE96CC037 | uracil + 5-phospho-alpha-D-ribose 1-diphosphate => diphosphate + UMP | cytoplasm | 2.4.2.9 | UPP_ECOLI | -
R717C6589 | H(+) + orotidine 5'-phosphate(3-) => CO2 + UMP | cytoplasm | 4.1.1.23 | PYRF_ECOLI | -
R7386BAB0 | H2O + 2 ATP + L-glutamine + hydrogencarbonate => 2 H(+) + carbamoyl phosphate + 2 ADP + L-glutamate + phosphate | cytoplasm | 6.3.5.5 | CARA_ECOLI and CARB_ECOLI | -
R8B72B85E | carbamoyl phosphate + L-aspartate => H(+) + N-carbamoyl-L-aspartate(2-) + phosphate | cytoplasm | 2.1.3.2 | PYRB_ECOLI and PYRI_ECOLI | -
R34D3BC42 | H(+) + N-carbamoyl-L-aspartate(2-) <=> H2O + (S)-dihydroorotate | cytoplasm | 3.5.2.3 | PYRC_ECOLI | -

Genes: PYRE_ECOLI, PYRC_ECOLI, PYRF_ECOLI, CARA_ECOLI, CARB_ECOLI, PYRB_ECOLI, PYRI_ECOLI, UPP_ECOLI